One subsystem of DF (cumbof/muODE), a genome-scale metabolic model of an organism or community that the file does not name: 18 reactions and 5 genes.

reaction | equation | compartment | EC | gene rule | PMID
(S)-malate:NAD+ oxidoreductase | NAD + L-Malate <=> H+ + NADH + Oxaloacetate | cytosol | 1.1.1.37 | - | -
L-Aspartate:2-oxoglutarate aminotransferase | 2-Oxoglutarate + L-Aspartate <=> L-Glutamate + Oxaloacetate | cytosol | 2.6.1.1, 2.6.1.57, 2.6.1.27 | CP102279_1_104 or CP102279_1_2162 or CP102279_1_232 | -
L-Phenylalanine:2-oxoglutarate aminotransferase | 2-Oxoglutarate + L-Phenylalanine <=> L-Glutamate + Phenylpyruvate | cytosol | 2.6.1.1, 2.6.1.57, 2.6.1.27 | CP102279_1_104 or CP102279_1_2162 or CP102279_1_232 | -
L-Tyrosine:2-oxoglutarate aminotransferase | 2-Oxoglutarate + L-Tyrosine <=> L-Glutamate + p-hydroxyphenylpyruvate | cytosol | 2.6.1.1, 2.6.1.57, 2.6.1.27 | CP102279_1_104 or CP102279_1_2162 or CP102279_1_232 | -
L-Cysteine:2-oxoglutarate aminotransferase | 2-Oxoglutarate + L-Cysteine <=> L-Glutamate + Mercaptopyruvate | cytosol | 2.6.1.1, 2.6.1.57, 2.6.1.27 | CP102279_1_104 or CP102279_1_2162 or CP102279_1_232 | -
L-Cysteate:2-oxoglutarate aminotransferase | 2-Oxoglutarate + L-Cysteate <=> L-Glutamate + 3-Sulfopyruvate | cytosol | 2.6.1.1, 2.6.1.57, 2.6.1.27 | CP102279_1_104 or CP102279_1_2162 or CP102279_1_232 | -
3-Sulfino-L-alanine:2-oxoglutarate aminotransferase | 2-Oxoglutarate + 3-Sulfinoalanine <=> L-Glutamate + 3-Sulfinopyruvate | cytosol | 2.6.1.1, 2.6.1.57, 2.6.1.27 | CP102279_1_104 or CP102279_1_2162 or CP102279_1_232 | -
L-erythro-4-Hydroxyglutamate:2-oxoglutarate aminotransferase | 2-Oxoglutarate + (2S,4R)-2-amino-4-hydroxypentanedioate <=> L-Glutamate + (2R)-2-hydroxy-4-oxopentanedioate | cytosol | 2.6.1.1, 2.6.1.57, 2.6.1.27 | CP102279_1_104 or CP102279_1_2162 or CP102279_1_232 | -
(S)-malate hydro-lyase (fumarate-forming) | L-Malate <=> H2O + Fumarate | cytosol | 4.2.1.2 | CP102279_1_140 | -
fumarate reductase | Fumarate + Menaquinol 8 => Succinate + Menaquinone 8 | cytosol | 1.3.5.1 | - | -
fumarate reductase complex (i.e. FRD, involved in anaerobic respiration, repressed in aerobic respiration) | Succinate + Ubiquinone-8 => Fumarate + Ubiquinol-8 | cytosol | 1.3.5.1 | - | -
fumarate reductase | Fumarate + 2-Demethylmenaquinol 8 => Succinate + 2-Demethylmenaquinone 8 | cytosol | 1.3.5.1 | - | -
Succinic dehydrogenase | Succinate + Ubiquinone-6 => Fumarate + Ubiquinol-6 | cytosol | 1.3.5.1 | - | -
fumarate reductase | Fumarate + Menaquinol6 => Succinate + Menaquinone6 | cytosol | 1.3.5.1 | - | -
succinate dehydrogenase (menaquinol 7:0 proton) | Fumarate [cytosol] + mql7 [extracellular space] <=> Succinate [cytosol] + Menaquinone 7 [extracellular space] | several | 1.3.5.1 | - | -
succinate dehydrogenase (methylmenaquinol 7: 0proton) | Fumarate [cytosol] + methymenaquinol 7 [extracellular space] => Succinate [cytosol] + methylmenaquinone 7 [extracellular space] | several | 1.3.5.1 | - | -
3-(3,5-Diiodo-4-hydroxyphenyl)lactate:NAD+ oxidoreductase | NAD + 3-(3,5-Diiodo-4-hydroxyphenyl)lactate <=> H+ + NADH + 3,5-Diiodo-4-hydroxyphenylpyruvate | cytosol | 1.1.1.37 | - | -
2-Oxoglutarate dehydrogenase complex | NAD + 2-Oxoglutarate + CoA => CO2 + NADH + Succinyl-CoA | cytosol | 1.8.1.4 | CP102279_1_29 | -

Genes: CP102279_1_104, CP102279_1_2162, CP102279_1_232, CP102279_1_140, CP102279_1_29

Subsystem: TCA cycle VIII (Chlamydia)